cutin biosynthesis in an organism or community that the file does not name
Subsystem of Soybean_GSMM (LucianaMartins26/DielModels), a genome-scale metabolic model of an organism or community that the file does not name. It holds 7 reactions and 20 genes.
The model file names no subsystems; reactions are grouped by the subsystem or pathway that their identifiers have in BiGG, VMH, KEGG or MetaCyc, so a group may be only a fragment of its pathway.

1. 16-hydroxypalmitate,NADPH:oxygen oxidoreductase (10-hydroxylating)
   16-hydroxypalmitate + NADPH + oxygen + H+ → 10,16-dihydroxypalmitate + NADP+ + H2O  (cytosol)
   Genes: GN7V-56601

2. RXN-9802
   16-hydroxypalmitate + NADP+ → 16-oxo-palmitate + NADPH + H+  (cytosol)
   Genes: GN7V-42724 or GN7V-43231 or GN7V-47394 or GN7V-47588 or GN7V-48713 or GN7V-52251 or GN7V-53527 or GN7V-54970 or GN7V-56474 or GN7V-57597 or GN7V-59530 or GN7V-59653 or GN7V-61137 or GN7V-61467

3. RXN-9803
   16-oxo-palmitate + NADP+ + H2O → hexadecanedioate + NADPH + 2 H+  (cytosol)

4. RXN-9805
   9,10-epoxystearate + NADPH + oxygen + H+ → 9,10-epoxy-18-hydroxystearate + NADP+ + H2O  (cytosol)
   Genes: GN7V-51928 or GN7V-57896 or GN7V-63752 or GN7V-54714 or GN7V-41253

5. 9,10-epoxy-18-hydroxystearate hydrolase
   9,10-epoxy-18-hydroxystearate + H2O → 9,10,18-trihydroxystearate  (cytosol)

6. 9,10-epoxystearate hydrolase
   9,10-epoxystearate + H2O → (9R,10S)-dihydroxystearate  (cytosol)

7. 9,10-dihydroxystearate,NADPH:oxygen oxidoreductase (18-hydroxylating)
   (9R,10S)-dihydroxystearate + NADPH + oxygen + H+ → 9,10,18-trihydroxystearate + NADP+ + H2O  (cytosol)